# Degradation of aromatic compounds - Sphingobium fuliginis ATCC 27551
KEGG pathway sufl01220
Organism: Sphingobium fuliginis ATCC 27551 (Prokaryotes > Bacteria > Alphaproteobacteria > Sphingobium)
Genes are placed on KEGG's reference pathway by orthology. The organism may not use every step.
Only part of this genome's gene assignments is listed here.
Class: Pathway map

Microorganisms are known to be capable of degrading diverse chemical substances including man-made chemicals in the environment that are mostly aromatic compounds. This diagram illustrates combination patterns of reaction modules for biodegradation of aromatic compounds, consisting of three main types of ring dihydroxylation modules, followed by meta- or ortho-cleavage modules, together with an optional preprocessing module for converting methyl group to carboxyl group on the aromatic ring.

Catechol ortho-cleavage, catechol => 3-oxoadipate (module M00568, partly present)
(1) Catechol => cis,cis-Muconate. Reaction R00817.
(2) cis,cis-Muconate => (S)-5-Oxo-2,5-dihydrofuran-2-acetate. Reaction R06989.
(3) (S)-5-Oxo-2,5-dihydrofuran-2-acetate <=> 2-Oxo-2,3-dihydrofuran-5-acetate (R06990, EC 5.3.3.4). Catalysed by muconolactone D-isomerase: catC (FIL70_20055).
(4) 2-Oxo-2,3-dihydrofuran-5-acetate => 3-Oxoadipate. 2-Oxo-2,3-dihydrofuran-5-acetate + H2O <=> 3-Oxoadipate (R02991, EC 3.1.1.24). Catalysed by 3-oxoadipate enol-lactonase: pcaD (FIL70_20080).

Further reactions
2-Hydroxymuconate <=> gamma-Oxalocrotonate (R03966, EC 5.3.2.6). Catalysed by 4-oxalocrotonate tautomerase: FIL70_18995.
2-Hydroxy-2,4-pentadienoate => 4-Hydroxy-2-oxopentanoate. 2-Hydroxy-2,4-pentadienoate + H2O <=> 4-Hydroxy-2-oxopentanoate (R02601, EC 4.2.1.80). Catalysed by 2-oxopent-4-enoate/cis-2-oxohex-4-enoate hydratase: FIL70_19005.
4-Hydroxy-2-oxopentanoate => Pyruvate + Acetaldehyde. Acetaldehyde + Pyruvate <=> 4-Hydroxy-2-oxopentanoate (R00750, EC 4.1.3.39). Catalysed by 4-hydroxy 2-oxovalerate aldolase: dmpG (FIL70_18670).
Acetaldehyde => Acetyl-CoA. Acetaldehyde + CoA + NAD+ <=> Acetyl-CoA + NADH + H+ (R00228, EC 1.2.1.10). Catalysed by acetaldehyde/propanal dehydrogenase: FIL70_18990.
2-Hydroxy-5-methyl-cis,cis-muconate <=> 2-Oxo-5-methyl-cis-muconate (R05389, EC 5.3.2.6). Catalysed by 4-oxalocrotonate tautomerase: FIL70_18995.
2-Hydroxy-cis-hex-2,4-dienoate => 4-Hydroxy-2-oxohexanoic acid. 2-Hydroxy-cis-hex-2,4-dienoate + H2O <=> 4-Hydroxy-2-oxohexanoic acid (R05864, EC 4.2.1.132). Catalysed by 2-oxopent-4-enoate/cis-2-oxohex-4-enoate hydratase: FIL70_19005.
Propanal => Propanoyl-CoA. Propanal + NAD+ + CoA <=> Propanoyl-CoA + NADH + H+ (R09097, EC 1.2.1.87). Catalysed by acetaldehyde/propanal dehydrogenase: FIL70_18990.
trans-Cinnamate => cis-3-(3-Carboxyethenyl)-3,5-cyclohexadiene-1,2-diol. trans-Cinnamate + Oxygen + NADH + H+ <=> cis-3-(3-Carboxyethenyl)-3,5-cyclohexadiene-1,2-diol + NAD+ (R06783, EC 1.14.12.19). Catalysed by 3-phenylpropionate/trans-cinnamate dioxygenase ferredoxin reductase component: FIL70_19990.
2-Hydroxycyclohexane-1-carbonyl-CoA => 2-Oxocyclohexane-1-carbonyl-CoA. 2-Hydroxycyclohexane-1-carbonyl-CoA + NAD+ <=> 2-Oxocyclohexane-1-carbonyl-CoA + NADH + H+ (R05582, EC 1.1.1.-). Catalysed by 2-hydroxycyclohexanecarboxyl-CoA dehydrogenase: FIL70_14535.
2-Carboxy-2,5-dihydro-5-oxofuran-2-acetate => 2-Oxo-2,3-dihydrofuran-5-acetate. 2-Carboxy-2,5-dihydro-5-oxofuran-2-acetate <=> 2-Oxo-2,3-dihydrofuran-5-acetate + CO2 (R03470, EC 4.1.1.44). Catalysed by 4-carboxymuconolactone decarboxylase: FIL70_06980, FIL70_14500, FIL70_21445, FIL70_21510, FIL70_21695, FIL70_22015.
epsilon-Caprolactone => 6-Hydroxyhexanoic acid. epsilon-Caprolactone + H2O <=> 6-Hydroxyhexanoic acid (R03751, EC 3.1.1.17). Catalysed by gluconolactonase: FIL70_05405, FIL70_06395, FIL70_20590, FIL70_21560, FIL70_23335.
Phenylpropanoate => cis-3-(Carboxy-ethyl)-3,5-cyclo-hexadiene-1,2-diol. Phenylpropanoate + Oxygen + NADH + H+ <=> cis-3-(Carboxy-ethyl)-3,5-cyclo-hexadiene-1,2-diol + NAD+ (R06782, EC 1.14.12.19). Catalysed by 3-phenylpropionate/trans-cinnamate dioxygenase ferredoxin reductase component: FIL70_19990.
1-Hydroxymethylnaphthalene => 1-Naphthaldehyde. 1-Hydroxymethylnaphthalene + NAD+ <=> 1-Naphthaldehyde + NADH + H+ (R06917, EC 1.1.1.1). Catalysed by S-(hydroxymethyl)glutathione dehydrogenase / alcohol dehydrogenase: FIL70_22330; alcohol dehydrogenase, propanol-preferring: FIL70_02910.
(2-Naphthyl)methanol => 2-Naphthaldehyde. (2-Naphthyl)methanol + NAD+ <=> 2-Naphthaldehyde + NADH + H+ (R06927, EC 1.1.1.1). Catalysed by S-(hydroxymethyl)glutathione dehydrogenase / alcohol dehydrogenase: FIL70_22330; alcohol dehydrogenase, propanol-preferring: FIL70_02910.
